One subsystem of AGORA2 Blautia torques ERR1022325, a genome-scale metabolic model of Blautia torques ERR1022325, version 2.01: 4 reactions and 2 genes.

1. Myo-Inositol 1-Phosphatase, EC 3.1.3.25
   Water + 1D-myo-inositol 1-phosphate(2-) → myo-inositol + hydrogenphosphate  (cytosol)
   Genes: ERR1022325.contigs.RAST.CDS.749

2. inositol 2 dehydrogenase, EC 1.1.1.18
   myo-inositol + Nicotinamide adenine dinucleotide → 2-Inosose + proton + Nicotinamide adenine dinucleotide - reduced  (cytosol)
   Genes: ERR1022325.contigs.RAST.CDS.1629

3. Myo-Inositol 3-Phosphatase, EC 3.1.3.25
   Water + 1D-myo-inositol 3-phosphate(2-) → myo-inositol + hydrogenphosphate  (cytosol)
   Genes: ERR1022325.contigs.RAST.CDS.749

4. Myo-Inositol 4-Phosphatase, EC 3.1.3.25
   Water + 1D-myo-inositol 4-phosphate(2-) → myo-inositol + hydrogenphosphate  (cytosol)
   Genes: ERR1022325.contigs.RAST.CDS.749

Genes: ERR1022325.contigs.RAST.CDS.1629, ERR1022325.contigs.RAST.CDS.749

Subsystem: Inositol phosphate metabolism